# Mycolic acid biosynthesis - Actinoplanes sp. SE50/110
KEGG pathway ase00074
Organism: Actinoplanes sp. SE50/110 (Prokaryotes > Bacteria > Actinomycetota > Actinoplanes)
Derived from the reference map by orthology, which does not show that the pathway is active here.
Class: Metabolism > Lipid metabolism

Mycolic acids are alpha-alkyl, beta-hydroxy long-chain fatty acids, which are essential components of the cell walls of mycobacteria and related bacteria such as Nocardia and Rhodococcus. The structures of mycolic acids are composed of a meromycolic chain and an alpha-branch. Functional groups and carbon chain lengths vary depending on the genus, species and strain levels of bacteria. Corynebacteria also synthesize mycolic acids, called corynomycolic acids, which are shorter and less modified than mycobacterial mycolic acids. In mycobacteria, the biosynthetic pathway starts with de novo synthesis and elongation of fatty acids by FAS I and FAS II, respectively. FAS II products undergo further elongation, desaturation and modification to produce meromycolic acids, while carboxylation of very-long-chain acyl-CoA further elongated by FAS I yields carboxyacyl-CoA (alpha-branch). Mycolic beta-ketoester formed by condensation of the activated meromycolic chain and the carboxylated acyl chain, upon reduction, leads to the mature mycolate, TMM (trehalose monomycolate). Mycolyltransferase (Ag85) then catalyzes the transfer of a mycolate from TMM to the cell wall arabinogalactan and to other TMMs to form mAGP and TDM (trehalose dimycolate), respectively.

Reactions
Acetyl-CoA => Malonyl-CoA. ATP + Acetyl-CoA + HCO3- <=> ADP + Orthophosphate + Malonyl-CoA (R00742, EC 6.4.1.2). Catalysed by acetyl-CoA/propionyl-CoA/long-chain acyl-CoA carboxylase, biotin carboxylase, biotin carboxyl carrier protein: accA (ACPL_7727); acetyl-CoA/propionyl-CoA carboxylase carboxyl transferase subunit: ACPL_1521.
Malonyl-CoA + Acyl-carrier protein => Malonyl-[acyl-carrier protein]. Malonyl-CoA + Acyl-carrier protein <=> CoA + Malonyl-[acyl-carrier protein] (R01626, EC 2.3.1.39). Catalysed by [acyl-carrier-protein] S-malonyltransferase: fabD (ACPL_1525), fabD (ACPL_6082).
Long-chain trans-2-enoyl-[acyl-carrier protein] => Long-chain acyl-[acyl-carrier protein]. Long-chain acyl-[acyl-carrier protein] + NAD+ <=> Long-chain trans-2-enoyl-[acyl-carrier protein] + NADH + H+ (R13261, EC 1.3.1.118). Catalysed by meromycolic acid enoyl-[acyl-carrier protein] reductase: inhA (ACPL_1918).
Very-long-chain trans-2-enoyl-[acyl-carrier protein] => Very-long-chain acyl-[acyl-carrier protein]. Very-long-chain acyl-[acyl-carrier protein] + NAD+ <=> Very-long-chain trans-2-enoyl-[acyl-carrier protein] + NADH + H+ (R13265, EC 1.3.1.118). Catalysed by meromycolic acid enoyl-[acyl-carrier protein] reductase: inhA.
Ultra-long-chain mono-unsaturated trans-2-enoyl-[acyl-carrier protein] => Ultra-long-chain mono-unsaturated acyl-[acyl-carrier protein]. Ultra-long-chain mono-unsaturated acyl-[acyl-carrier protein] + NAD+ <=> Ultra-long-chain mono-unsaturated trans-2-enoyl-[acyl-carrier protein] + NADH + H+ (R13269, EC 1.3.1.118). Catalysed by meromycolic acid enoyl-[acyl-carrier protein] reductase: inhA.
Ultra-long-chain di-unsaturated trans-2-enoyl-[acyl-carrier protein] => Ultra-long-chain di-unsaturated acyl-[acyl-carrier protein]. Ultra-long-chain di-unsaturated acyl-[acyl-carrier protein] + NAD+ <=> Ultra-long-chain di-unsaturated trans-2-enoyl-[acyl-carrier protein] + NADH + H+ (R13273, EC 1.3.1.118). Catalysed by meromycolic acid enoyl-[acyl-carrier protein] reductase: inhA.
Very-long-chain acyl-CoA => Very-long-chain alpha-carboxyacyl-CoA. ATP + Very-long-chain acyl-CoA + HCO3- <=> ADP + Orthophosphate + Very-long-chain alpha-carboxyacyl-CoA (R13256, EC 6.4.1.-). Catalysed by acetyl-CoA/propionyl-CoA/long-chain acyl-CoA carboxylase, biotin carboxylase, biotin carboxyl carrier protein: accA; propionyl-CoA/long-chain acyl-CoA carboxylase carboxyl transferase subunit: dts2 (ACPL_7718).
Apo-[acyl-carrier protein] => Acyl-carrier protein. CoA + Apo-[acyl-carrier protein] <=> Adenosine 3',5'-bisphosphate + Acyl-carrier protein (R01625, EC 2.7.8.7). Catalysed by holo-[acyl-carrier protein] synthase: acpS (ACPL_842); enterobactin synthetase component D / holo-[acyl-carrier protein] synthase: ACPL_996.

Other genes on the map
/: holo-[acyl-carrier protein] synthase [EC:6.3.2.14 2.7.8.7]
acpP (ACPL_1523): Acyl carrier protein [K02078]
